Reactions with no subsystem in Clostridium sp. M62/1
Subsystem of Clostridium sp M62/1 (cgj-tang/MAMBO_MCMC_run), a genome-scale metabolic model of Clostridium sp. M62/1. It holds 12 reactions and 20 genes.

reaction | equation | compartment | EC | gene rule | PMID
AHSERL3: O-Acetyl-L-homoserine acetate-lyase | O-Acetyl-L-homoserine + Reduced thioredoxin + thiosulfate(2-) <=> acetate + H+ + L-homocysteine + Sulfite + Oxidized thioredoxin | cytosol | 2.5.1.49 | 411486.3.peg.166 [g60] | -
AMID5: amidase | Acrylamide + H2O => acrylate + Ammonium | cytosol | 3.5.1.4 | 0000000.0.peg.2580 [g100] | -
CMLDC: 4-carboxymuconolactone decarboxylase | 2-Carboxy-2,5-dihydro-5-oxofuran-2-acetate + H+ => 5-Oxo-4,5-dihydrofuran-2-acetate + CO2 | cytosol | 4.1.1.44 | (0000000.0.peg.1411 [g159] and 0000000.0.peg.1412 [g160] and 0000000.0.peg.2327 [g161]) or (0000000.0.peg.1778 [g162] and 0000000.0.peg.1779 [g163]) or (0000000.0.peg.2533 [g164] and 0000000.0.peg.999 [g165]) | -
RE3351C | 5-Hydroxyisourate + H2O <=> (R)-Allantoin + CO2 | cytosol | - | - | -
SGAT: Stearoyl-glycerol-3-phosphate O-acyltransferase | Glycerol 3-phosphate + Stearoyl-CoA (n-C18:0CoA) => 1-octadecanoyl-sn-glycerol 3-phosphate + CoA | cytosol | - | 0000000.0.peg.103 [g277] and 0000000.0.peg.2004 [g278] | -
r0060: L-serine ammonia-lyase Glycine, serine and threonine metabolism EC:4.3.1.17 | L-serine => Ammonium + pyruvate | cytosol | 4.3.1.17 | (0000000.0.peg.1527 [g699] and 0000000.0.peg.1528 [g700]) or (0000000.0.peg.2745 [g701] and 0000000.0.peg.2746 [g702]) | -
r0127: L-Asparagine amidohydrolase Alanine and aspartate metabolism / Cyanoamino acid metabolism / Nitrogen metabolism EC:3.5.1.1 EC:3.5.1.38 | L-asparagine + H2O => L-aspartate(1-) + Ammonium | cytosol | 3.5.1.38 | 411486.3.peg.596 [g703] | -
biomass472: biomass0 | 0.020024 acyl carrier protein + 0.016391 Peptidoglycan polymer (n subunits) + 0.31096 L-alanine + 0.020024 S-Adenosyl-L-methionine + 0.22477 L-argininium(1+) + 0.17239 L-asparagine + 0.17239 L-aspartate(1-) + 40.0531 ATP + 0.020024 calcium(2+) + 0.020024 Chloride + 0.020024 CoA + 0.020024 Co2+ + 0.040362 CTP + 0.020024 Cu2+ + 0.066193 L-cysteine + 0.0098522 dATP + 0.0098522 dCTP + 0.0098522 dGTP + DNA replication + 0.0098522 dTTP + 0.020024 FAD + 0.020024 Fe2+ + 0.020024 Fe3+ + 0.30335 L-glutamine + 0.30335 L-glutamate(1-) + 0.47573 Glycine + 0.065512 GTP + 35.2379 H2O + 0.095242 L-histidine + 0.3143 L-isoleucine + 0.020024 potassium + 0.40383 L-leucine + 0.37621 L-lysinium(1+) + 0.13191 L-methionine + 0.020024 magnesium + 0.020024 Mn2+ + 0.020024 NAD+ + 0.020024 NADP+ + 0.20477 L-phenylalanine + 0.18715 L-proline + Protein biosynthesis + 0.020024 Pyridoxal 5'-phosphate + 0.020024 Riboflavin + RNA transcription + 0.25191 L-serine + 0.020024 sulfate + 0.016391 minor teichoic acid (acetylgalactosamine glucose phosphate, n=30) + 0.21715 L-threonine + 0.063336 L-tryptophan + 0.12905 L-tyrosine + 0.016391 Undecaprenyl diphosphate + 0.043607 UTP + 0.35763 L-valine + 0.020024 Zinc => 0.016391 Peptidoglycan polymer (n-1 subunits) + 40 ADP + 0.020024 apoprotein + Produced biomass + 40 H+ + 39.98 phosphate + 0.16341 Diphosphate | cytosol | - | - | -
r0345: ATP:AMP phosphotransferase Purine metabolism EC:2.7.4.11 | ATP + dAMP(2-) <=> ADP + dADP | cytosol | 2.7.4.11 | 0000000.0.peg.2272 [g43] | -
r0570: 2-Deoxy-D-ribose 1-phosphate 1,5-phosphomutase Pentose phosphate pathway EC:5.4.2.7 | 2-Deoxy-D-ribose 1-phosphate <=> 2-deoxy-D-ribose 5-phosphate(2-) | cytosol | 5.4.2.7 | 0000000.0.peg.2679 [g472] | -
r0671: (R)-4-Phosphopantothenate:L-cysteine ligase EC:6.3.2.5 | D-4'-Phosphopantothenate + CTP + L-cysteine => N-((R)-4-Phosphopantothenoyl)-L-cysteine + CMP + H+ + Diphosphate | cytosol | 6.3.2.5 | 0000000.0.peg.521 [g468] | -
r0792: 5-methyltetrahydrofolate:NAD+ oxidoreductase One carbon pool by folate / Methane metabolism EC:1.5.1.20 | 5-Methyltetrahydrofolate + NAD+ <=> 2 H+ + 5,10-Methylenetetrahydrofolate + NADH | cytosol | 1.5.1.20 | 0000000.0.peg.2507 [g392] | -

Genes: 411486.3.peg.166, 0000000.0.peg.2580, 0000000.0.peg.1411, 0000000.0.peg.1412, 0000000.0.peg.2327, 0000000.0.peg.1778, 0000000.0.peg.1779, 0000000.0.peg.2533, 0000000.0.peg.999, 0000000.0.peg.103, 0000000.0.peg.2004, 0000000.0.peg.1527, 0000000.0.peg.1528, 0000000.0.peg.2745, 0000000.0.peg.2746, 411486.3.peg.596, 0000000.0.peg.2272, 0000000.0.peg.2679, 0000000.0.peg.521, 0000000.0.peg.2507